# Bacterial chemotaxis - Salmonella bongori N268-08
KEGG pathway sbz02030
Organism: Salmonella bongori N268-08 (Prokaryotes > Bacteria > Enterobacteria > Salmonella)
Derived from the reference map by orthology, which does not show that the pathway is active here.
Class: Cellular Processes > Cell motility

Chemotaxis is the process by which cells sense chemical gradients in their environment and then move towards more favorable conditions. In chemotaxis, events at the receptors control autophosphorylation of the CheA histidine kinase, and the phosphohistidine is the substrate for the response regulator CheY, which catalyzes the transfer of the phosphoryl group to a conserved aspartate. The resulting CheY-P can interact with the switch mechanism in the motor. This interaction causes a change in behavior, such as in direction or speed of rotation of flagella.

Interactions and regulation (reference wiring, genes placed by orthology):
* A464_2072 [cheA] activates A464_2067 [cheY], A464_2068 [cheB] and A464_2429 [cheV] by phosphorylation.
* A464_2068 [cheB] activates and inhibits A464_4579 [tsr]/A464_1663 [trg] and A464_3293 [aer] by demethylation.
* A464_3293 [aer] activates the complex of A464_2071 [cheW] + A464_2072 [cheA].
* A464_4579 [tsr]/A464_1663 [trg] activates the complex of A464_2071 [cheW] + A464_2072 [cheA].
* A464_2067 [cheY] acts indirectly on the complex of A464_2125 [fliN] + A464_2124 [fliM] + A464_2118 [fliG].
* The complex of A464_2125 [fliN] + A464_2124 [fliM] + A464_2118 [fliG] acts indirectly on the complex of A464_2074 [motA] + A464_2073 [motB].
* A464_2069 [cheR] activates and inhibits A464_4579 [tsr]/A464_1663 [trg] and A464_3293 [aer] by methylation.
* A464_2066 [cheZ] inhibits A464_2067 [cheY] by dephosphorylation.
* A464_2125 [fliN] inhibits A464_2067 [cheY] by dephosphorylation.
* Maltose activates A464_4219 [malE].
* D-Ribose activates A464_3951 [rbsB].
* A464_3951 [rbsB] activates A464_1663 [trg].
* A464_1663 [trg] activates the complex of A464_2071 [cheW] + A464_2072 [cheA].
* D-Galactose activates A464_2316 [mglB].
* A464_2316 [mglB] activates A464_1663 [trg].
* Dipeptide activates A464_3711 [dppA].
* Serine activates A464_4579 [tsr].
* A464_4579 [tsr] activates the complex of A464_2071 [cheW] + A464_2072 [cheA].

Genes:
* A464_2069: Chemotaxis protein methyl transferase CheR [K00575; EC 2.1.1.80]
* A464_2118: flagellar motor switch protein FliG [K02410]
* A464_2124: flagellar motor switch protein FliM [K02416]
* A464_2125: flagellar motor switch protein FliN [K02417]
* A464_2074: Flagellar motor rotation protein MotA [K02556]
* A464_2073: Flagellar motor rotation protein MotB [K02557]
* A464_2072: Signal transduction histidine kinase CheA [K03407; EC 2.7.13.3]
* A464_2071: purine-binding chemotaxis protein CheW [K03408]
* A464_2068: Chemotaxis response regulator protein-glutamatemethyl esterase CheB [K03412; EC 3.1.1.61, 3.5.1.44]
* A464_2067: two-component system, chemotaxis family, chemotaxis protein CheY [K03413]
* A464_2066: chemotaxis protein CheZ [K03414]
* A464_2429: two-component system, chemotaxis family, chemotaxis protein CheV [K03415]
* A464_3293: aerotaxis receptor [K03776]
* A464_4579: methyl-accepting chemotaxis protein I, serine sensor receptor [K05874]
* A464_1663: methyl-accepting chemotaxis protein III, ribose and galactose sensor receptor [K05876]
* A464_4219: Maltose\/maltodextrin ABC transporter substrate binding periplasmic protein MalE [K10108]
* A464_3951: Ribose ABC transport system periplasmic ribose-binding protein RbsB [K10439]
* A464_2316: Galactose\/methyl galactoside ABC transportsystem D-galactose-binding periplasmic protein MglB [K10540]
* A464_3711: Dipeptide-binding ABC transporter periplasmic substrate-binding component [K12368]
